Methane metabolism in Streptomyces lydicus
Subsystem of KBase model GCF_001729485.1, a genome-scale metabolic model of Streptomyces lydicus. It holds 3 reactions and 5 genes.
The model file names no subsystems; reactions are grouped by the subsystem or pathway that their identifiers have in BiGG, VMH, KEGG or MetaCyc, so a group may be only a fragment of its pathway.

reaction | equation | compartment | EC | gene rule | PMID
rxn00545_c0: ATP:D-fructose-6-phosphate 1-phosphotransferase | ATP + D-fructose-6-phosphate ⇌ ADP + H+ + D-fructose-1,6-bisphosphate | cytosol | 2.7.1.11 | SL103_RS08670 and SL103_RS20635 and SL103_RS28805 | -
rxn00549_c0: D-Fructose-1,6-bisphosphate 1-phosphohydrolase | H2O + D-fructose-1,6-bisphosphate → Phosphate + D-fructose-6-phosphate | cytosol | 3.1.3.11 | SL103_RS30510 | -
rxn00786_c0: D-fructose-1,6-bisphosphate D-glyceraldehyde-3-phosphate-lyase (glycerone-phosphate-forming) | D-fructose-1,6-bisphosphate ⇌ Glycerone-phosphate + Glyceraldehyde3-phosphate | cytosol | 4.1.2.13 | SL103_RS01075 | -

Genes: SL103_RS08670, SL103_RS20635, SL103_RS28805, SL103_RS30510, SL103_RS01075